Metabolic pathways - Atlantibacter hermannii (part 3 of 9)
KEGG pathway ahn01100
Organism: Atlantibacter hermannii (Prokaryotes > Bacteria > Enterobacteria > Atlantibacter)
Genes are placed on KEGG's reference pathway by orthology. The organism may not use every step.

Ubiquinone biosynthesis, prokaryotes, chorismate (+ polyprenyl-PP) => ubiquinol (module M00117, complete in this genome):
1) Chorismate <=> 4-Hydroxybenzoate. 4-Hydroxybenzoate + Pyruvate <=> Chorismate (R01302, EC 4.1.3.40). Catalysed by chorismate lyase: ubiC (NCTC12129_04605).
2) 4-Hydroxybenzoate + all-trans-Polyprenyl diphosphate <=> 4-Hydroxy-3-polyprenylbenzoate. all-trans-Polyprenyl diphosphate + 4-Hydroxybenzoate <=> 4-Hydroxy-3-polyprenylbenzoate + Diphosphate (R05000, EC 2.5.1.39). Catalysed by 4-hydroxybenzoate polyprenyltransferase: ubiA (NCTC12129_04604).
3) 4-Hydroxy-3-polyprenylbenzoate <=> 2-Polyprenylphenol. 2-Polyprenylphenol + CO2 <=> 4-Hydroxy-3-polyprenylbenzoate (R04985, EC 4.1.1.98). Catalysed by 4-hydroxy-3-polyprenylbenzoate decarboxylase: ubiD (NCTC12129_04709); flavin prenyltransferase: ubiX_1 (NCTC12129_01499).
4) 2-Polyprenylphenol <=> 2-Polyprenyl-6-hydroxyphenol. 2-Polyprenylphenol + NADPH + H+ + Oxygen <=> 2-Polyprenyl-6-hydroxyphenol + NADP+ + H2O (R08768, EC 1.14.13.240). Catalysed by 2-polyprenylphenol 6-hydroxylase: visC (NCTC12129_04098).
5) 2-Polyprenyl-6-hydroxyphenol <=> 2-Polyprenyl-6-methoxyphenol. 2-Polyprenyl-6-hydroxyphenol + S-Adenosyl-L-methionine <=> 2-Polyprenyl-6-methoxyphenol + S-Adenosyl-L-homocysteine (R08769, EC 2.1.1.222). Catalysed by 2-polyprenyl-6-hydroxyphenyl methylase / 3-demethylubiquinone-9 3-methyltransferase: ubiG (NCTC12129_01585).
6) 2-Polyprenyl-6-methoxyphenol <=> 2-Methoxy-6-all-trans-polyprenyl-1,4-benzoquinol. 2-Polyprenyl-6-methoxyphenol + Oxygen <=> 2-Methoxy-6-all-trans-polyprenyl-1,4-benzoquinol + H2O (R12658, EC 1.14.13.-). Catalysed by 2-octaprenyl-6-methoxyphenol hydroxylase: ubiH (NCTC12129_04099).
7) 2-Methoxy-6-all-trans-polyprenyl-1,4-benzoquinol <=> 5-Methoxy-2-methyl-3-(all-trans-polyprenyl)benzene-1,4-diol. S-Adenosyl-L-methionine + 2-Methoxy-6-all-trans-polyprenyl-1,4-benzoquinol <=> S-Adenosyl-L-homocysteine + 5-Methoxy-2-methyl-3-(all-trans-polyprenyl)benzene-1,4-diol (R09737, EC 2.1.1.201). Catalysed by demethylmenaquinone methyltransferase / 2-methoxy-6-polyprenyl-1,4-benzoquinol methylase: ubiE.
8) 5-Methoxy-2-methyl-3-(all-trans-polyprenyl)benzene-1,4-diol <=> 3-Demethylubiquinol. 5-Methoxy-2-methyl-3-(all-trans-polyprenyl)benzene-1,4-diol + Reduced acceptor + Oxygen <=> 3-Demethylubiquinol + Acceptor + H2O (R12067, EC 1.14.99.60). Catalysed by 3-demethoxyubiquinol 3-hydroxylase: ubiF (NCTC12129_03538).
9) 3-Demethylubiquinol <=> Ubiquinol. S-Adenosyl-L-methionine + 3-Demethylubiquinol <=> S-Adenosyl-L-homocysteine + Ubiquinol (R12657, EC 2.1.1.64). Catalysed by 2-polyprenyl-6-hydroxyphenyl methylase / 3-demethylubiquinone-9 3-methyltransferase: ubiG.

Deoxyribonucleotide biosynthesis, ADP/GDP/CDP/UDP => dATP/dGTP/dCTP/dUTP (module M00053, complete in this genome):
1) ADP <=> dADP. dADP + Thioredoxin disulfide + H2O <=> Thioredoxin + ADP (R02017, EC 1.17.4.1). Catalysed by ribonucleoside-diphosphate reductase alpha chain: nrdA (NCTC12129_01584), nrdE_2 (NCTC12129_03905); ribonucleoside-diphosphate reductase beta chain: nrdB (NCTC12129_01583).
2) dADP <=> dATP. ATP + dADP <=> ADP + dATP (R01137, EC 2.7.4.6). Catalysed by nucleoside-diphosphate kinase: ndk (NCTC12129_01309).
3) New starting compound: GDP <=> dGDP. dGDP + Thioredoxin disulfide + H2O <=> GDP + Thioredoxin (R02019, EC 1.17.4.1). Catalysed by ribonucleoside-diphosphate reductase alpha chain: nrdA, nrdE_2; ribonucleoside-diphosphate reductase beta chain: nrdB.
4) dGDP <=> dGTP. ATP + dGDP <=> ADP + dGTP (R01857, EC 2.7.4.6). Catalysed by nucleoside-diphosphate kinase: ndk.
5) New starting compound: CDP <=> dCDP. dCDP + Thioredoxin disulfide + H2O <=> Thioredoxin + CDP (R02024, EC 1.17.4.1). Catalysed by ribonucleoside-diphosphate reductase alpha chain: nrdA, nrdE_2; ribonucleoside-diphosphate reductase beta chain: nrdB.
6) dCDP <=> dCTP. ATP + dCDP <=> ADP + dCTP (R02326, EC 2.7.4.6). Catalysed by nucleoside-diphosphate kinase: ndk.
7) New starting compound: UDP <=> dUDP. dUDP + Thioredoxin disulfide + H2O <=> Thioredoxin + UDP (R02018, EC 1.17.4.1). Catalysed by ribonucleoside-diphosphate reductase alpha chain: nrdA, nrdE_2; ribonucleoside-diphosphate reductase beta chain: nrdB.
8) dUDP <=> dUTP. ATP + dUDP <=> ADP + dUTP (R02331, EC 2.7.4.6). Catalysed by nucleoside-diphosphate kinase: ndk.

Gluconeogenesis, oxaloacetate => fructose-6P (module M00003, complete in this genome):
1) Oxaloacetate <=> Phosphoenolpyruvate. ATP + Oxaloacetate <=> ADP + Phosphoenolpyruvate + CO2 (R00341, EC 4.1.1.49). Catalysed by phosphoenolpyruvate carboxykinase (ATP): pckA_1 (NCTC12129_00380).
2) Phosphoenolpyruvate <=> 2-Phospho-D-glycerate. Reaction R00658 (eno), as in step 9 of module M00001.
3) 2-Phospho-D-glycerate <=> 3-Phospho-D-glycerate. Reaction R01518 (gpmA, gpmI, gpmB_1, gpmB_2), as in step 8 of module M00001.
4) 3-Phospho-D-glycerate <=> 3-Phospho-D-glyceroyl phosphate. Reaction R01512 (pgk), as in step 7 of module M00001.
5) 3-Phospho-D-glyceroyl phosphate <=> D-Glyceraldehyde 3-phosphate. Reaction R01061 (gapA_1), as in step 6 of module M00001.
6) D-Glyceraldehyde 3-phosphate <=> Glycerone phosphate. Reaction R01015 (tpiA_1, tpiA_2), as in step 5 of module M00001.
7) Glycerone phosphate + D-Glyceraldehyde 3-phosphate <=> D-Fructose 1,6-bisphosphate. Reaction R01068 (fba_1, fbaA, fbaB), as in step 4 of module M00001.
8) D-Fructose 1,6-bisphosphate <=> D-Fructose 6-phosphate. D-Fructose 1,6-bisphosphate + H2O <=> D-Fructose 6-phosphate + Orthophosphate (R00762, EC 3.1.3.11). Catalysed by fructose-1,6-bisphosphatase II: yggF (NCTC12129_04124), glpX (NCTC12129_04839); fructose-1,6-bisphosphatase I: fbp (NCTC12129_04391).

Siroheme biosynthesis, glutamyl-tRNA => siroheme (module M00846, complete in this genome):
1) L-Glutamyl-tRNA(Glu) <=> (S)-4-Amino-5-oxopentanoate. Reaction R04109 (hemA), as in step 2 of module M00121.
2) (S)-4-Amino-5-oxopentanoate <=> 5-Aminolevulinate. Reaction R02272 (hemL), as in step 3 of module M00121.
3) 5-Aminolevulinate <=> Porphobilinogen. Reaction R00036 (hemB), as in step 4 of module M00121.
4) Porphobilinogen <=> Hydroxymethylbilane. Reaction R00084 (hemC), as in step 5 of module M00121.
5) Hydroxymethylbilane <=> Uroporphyrinogen III. Reaction R03165 (hemD), as in step 6 of module M00121.
6) Uroporphyrinogen III <=> Precorrin 2. 2 S-Adenosyl-L-methionine + Uroporphyrinogen III <=> 2 S-Adenosyl-L-homocysteine + Precorrin 2 (R03194, EC 2.1.1.107). Catalysed by uroporphyrin-III C-methyltransferase / precorrin-2 dehydrogenase / sirohydrochlorin ferrochelatase: cysG_1 (NCTC12129_00405), cysG_2 (NCTC12129_03955); uroporphyrin-III C-methyltransferase: hemX (NCTC12129_04749).
7) Precorrin 2 <=> Sirohydrochlorin. Precorrin 2 + NAD+ <=> Sirohydrochlorin + NADH + H+ (R03947, EC 1.3.1.76). Catalysed by uroporphyrin-III C-methyltransferase / precorrin-2 dehydrogenase / sirohydrochlorin ferrochelatase: cysG_1, cysG_2.
8) Sirohydrochlorin <=> Siroheme. Siroheme + 2 H+ <=> Fe2+ + Sirohydrochlorin (R02864, EC 4.99.1.4). Catalysed by uroporphyrin-III C-methyltransferase / precorrin-2 dehydrogenase / sirohydrochlorin ferrochelatase: cysG_1, cysG_2.

Ubiquinone biosynthesis, O2-independent, prokaryotes, chorismate (+ polyprenyl-PP) => ubiquinol (module M00989, complete in this genome):
1) Chorismate <=> 4-Hydroxybenzoate. Reaction R01302 (ubiC), as in step 1 of module M00117.
2) 4-Hydroxybenzoate + all-trans-Polyprenyl diphosphate <=> 4-Hydroxy-3-polyprenylbenzoate. Reaction R05000 (ubiA), as in step 2 of module M00117.
3) 4-Hydroxy-3-polyprenylbenzoate <=> 2-Polyprenylphenol. Reaction R04985 (ubiD, ubiX_1), as in step 3 of module M00117.
4) 2-Polyprenylphenol <=> 2-Polyprenyl-6-hydroxyphenol. 2-Polyprenylphenol + Prephenate + Acceptor <=> 2-Polyprenyl-6-hydroxyphenol + Phenylpyruvate + CO2 + Reduced acceptor (R13439, EC 1.97.1.15). Catalysed by 2-(all-trans-polyprenyl)phenol 6-hydroxylase (prephenate) UbiU: yhbU_4 (NCTC12129_04330); 2-(all-trans-polyprenyl)phenol 6-hydroxylase (prephenate) UbiV: NCTC12129_04331.
5) 2-Polyprenyl-6-hydroxyphenol <=> 2-Polyprenyl-6-methoxyphenol. Reaction R08769 (ubiG), as in step 5 of module M00117.
6) 2-Polyprenyl-6-methoxyphenol <=> 2-Methoxy-6-all-trans-polyprenyl-1,4-benzoquinol. 2-Polyprenyl-6-methoxyphenol + Prephenate + Acceptor <=> 2-Methoxy-6-all-trans-polyprenyl-1,4-benzoquinol + Phenylpyruvate + CO2 + Reduced acceptor (R13440, EC 1.97.1.15). Catalysed by 2-(all-trans-polyprenyl)phenol 6-hydroxylase (prephenate) UbiU: yhbU_4; 2-(all-trans-polyprenyl)phenol 6-hydroxylase (prephenate) UbiV: NCTC12129_04331.
7) 2-Methoxy-6-all-trans-polyprenyl-1,4-benzoquinol <=> 5-Methoxy-2-methyl-3-(all-trans-polyprenyl)benzene-1,4-diol. Reaction R09737 (ubiE), as in step 7 of module M00117.
8) 5-Methoxy-2-methyl-3-(all-trans-polyprenyl)benzene-1,4-diol <=> 3-Demethylubiquinol. 5-Methoxy-2-methyl-3-(all-trans-polyprenyl)benzene-1,4-diol + Prephenate + Acceptor <=> 3-Demethylubiquinol + Phenylpyruvate + CO2 + Reduced acceptor (R13441, EC 1.97.1.15). Catalysed by 2-(all-trans-polyprenyl)phenol 6-hydroxylase (prephenate) UbiU: yhbU_4; 2-(all-trans-polyprenyl)phenol 6-hydroxylase (prephenate) UbiV: NCTC12129_04331.
9) 3-Demethylubiquinol <=> Ubiquinol. Reaction R12657 (ubiG), as in step 9 of module M00117.

PreQ1 biosynthesis, GTP => 7-Aminomethyl-7-deazaguanine (module M00988, complete in this genome):
1) GTP <=> Formamidopyrimidine nucleoside triphosphate. Reaction R00428 (folE), as in step 1 of module M00126.
2) Formamidopyrimidine nucleoside triphosphate <=> 2,5-Diaminopyrimidine nucleoside triphosphate. Reaction R05046 (folE), as in step 2 of module M00126.
3) 2,5-Diaminopyrimidine nucleoside triphosphate <=> 2,5-Diamino-6-(5'-triphosphoryl-3',4'-trihydroxy-2'-oxopentyl)-amino-4-oxopyrimidine. Reaction R05048 (folE), as in step 3 of module M00126.
4) 2,5-Diamino-6-(5'-triphosphoryl-3',4'-trihydroxy-2'-oxopentyl)-amino-4-oxopyrimidine <=> 7,8-Dihydroneopterin 3'-triphosphate. Reaction R04639 (folE), as in step 4 of module M00126.
5) 7,8-Dihydroneopterin 3'-triphosphate <=> 6-Carboxy-5,6,7,8-tetrahydropterin. 7,8-Dihydroneopterin 3'-triphosphate + H2O <=> 6-Carboxy-5,6,7,8-tetrahydropterin + Acetaldehyde + Triphosphate (R09959, EC 4.1.2.50). Catalysed by 6-pyruvoyltetrahydropterin/6-carboxytetrahydropterin synthase: ygcM (NCTC12129_03960).
6) 6-Carboxy-5,6,7,8-tetrahydropterin <=> 7-Carboxy-7-carbaguanine. 6-Carboxy-5,6,7,8-tetrahydropterin <=> 7-Carboxy-7-carbaguanine + Ammonia (R10002, EC 4.3.99.3). Catalysed by 7-carboxy-7-deazaguanine synthase: queE (NCTC12129_03961).
7) 7-Carboxy-7-carbaguanine <=> 7-Cyano-7-carbaguanine. 2 ATP + Ammonia + 7-Carboxy-7-carbaguanine <=> 2 AMP + 2 Diphosphate + 7-Cyano-7-carbaguanine (R09978, EC 6.3.4.20). Catalysed by 7-cyano-7-deazaguanine synthase: queC (NCTC12129_01253).
8) 7-Cyano-7-carbaguanine <=> 7-Aminomethyl-7-carbaguanine. 7-Aminomethyl-7-carbaguanine + 2 NADP+ <=> 7-Cyano-7-carbaguanine + 2 NADPH + 2 H+ (R07605, EC 1.7.1.13). Catalysed by 7-cyano-7-deazaguanine reductase: queF (NCTC12129_03984).

Shikimate pathway, phosphoenolpyruvate + erythrose-4P => chorismate (module M00022, complete in this genome):
1) Phosphoenolpyruvate + D-Erythrose 4-phosphate <=> 2-Dehydro-3-deoxy-D-arabino-heptonate 7-phosphate. Phosphoenolpyruvate + D-Erythrose 4-phosphate + H2O <=> 2-Dehydro-3-deoxy-D-arabino-heptonate 7-phosphate + Orthophosphate (R01826, EC 2.5.1.54). Catalysed by 3-deoxy-7-phosphoheptulonate synthase: aroH (NCTC12129_02308), aroG (NCTC12129_03462), aroF_2 (NCTC12129_03841).
2) 2-Dehydro-3-deoxy-D-arabino-heptonate 7-phosphate <=> 3-Dehydroquinate. 2-Dehydro-3-deoxy-D-arabino-heptonate 7-phosphate <=> 3-Dehydroquinate + Orthophosphate (R03083, EC 4.2.3.4). Catalysed by 3-dehydroquinate synthase: aroB (NCTC12129_00394).
3) 3-Dehydroquinate <=> 3-Dehydroshikimate. 3-Dehydroquinate <=> 3-Dehydroshikimate + H2O (R03084, EC 4.2.1.10). Catalysed by 3-dehydroquinate dehydratase II: aroQ (NCTC12129_00517).
4) 3-Dehydroshikimate <=> Shikimate. Shikimate + NADP+ <=> 3-Dehydroshikimate + NADPH + H+ (R02413, EC 1.1.1.25). Catalysed by shikimate dehydrogenase: aroE (NCTC12129_00488).
5) Shikimate <=> Shikimate 3-phosphate. ATP + Shikimate <=> ADP + Shikimate 3-phosphate (R02412, EC 2.7.1.71). Catalysed by shikimate kinase: aroK (NCTC12129_00393), aroL (NCTC12129_01174).
6) Shikimate 3-phosphate <=> 5-O-(1-Carboxyvinyl)-3-phosphoshikimate. Phosphoenolpyruvate + Shikimate 3-phosphate <=> Orthophosphate + 5-O-(1-Carboxyvinyl)-3-phosphoshikimate (R03460, EC 2.5.1.19). Catalysed by 3-phosphoshikimate 1-carboxyvinyltransferase: aroA (NCTC12129_01846).
7) 5-O-(1-Carboxyvinyl)-3-phosphoshikimate <=> Chorismate. 5-O-(1-Carboxyvinyl)-3-phosphoshikimate <=> Chorismate + Orthophosphate (R01714, EC 4.2.3.5). Catalysed by chorismate synthase: aroC (NCTC12129_01473).

Pyridoxal phosphate biosynthesis, erythrose-4P => pyridoxal-P (module M00124, complete in this genome):
1) D-Erythrose 4-phosphate <=> 4-Phospho-D-erythronate. D-Erythrose 4-phosphate + NAD+ + H2O <=> 4-Phospho-D-erythronate + NADH + H+ (R01825, EC 1.2.1.72). Catalysed by D-erythrose 4-phosphate dehydrogenase: epd_2 (NCTC12129_04116).
2) 4-Phospho-D-erythronate <=> 2-Oxo-3-hydroxy-4-phosphobutanoate. 4-Phospho-D-erythronate + NAD+ <=> 2-Oxo-3-hydroxy-4-phosphobutanoate + NADH + H+ (R04210, EC 1.1.1.290). Catalysed by erythronate-4-phosphate dehydrogenase: pdxB (NCTC12129_01487).
3) 2-Oxo-3-hydroxy-4-phosphobutanoate <=> O-Phospho-4-hydroxy-L-threonine. O-Phospho-4-hydroxy-L-threonine + 2-Oxoglutarate <=> 2-Oxo-3-hydroxy-4-phosphobutanoate + L-Glutamate (R05085, EC 2.6.1.52). Catalysed by phosphoserine aminotransferase: serC (NCTC12129_01845).
4) O-Phospho-4-hydroxy-L-threonine <=> 2-Amino-3-oxo-4-phosphonooxybutyrate. O-Phospho-4-hydroxy-L-threonine + NAD+ <=> 2-Amino-3-oxo-4-phosphonooxybutyrate + NADH + H+ (R05681, EC 1.1.1.262). Catalysed by 4-hydroxythreonine-4-phosphate dehydrogenase: pdxA_2 (NCTC12129_04213).
5) 2-Amino-3-oxo-4-phosphonooxybutyrate <=> 3-Amino-2-oxopropyl phosphate. 2-Amino-3-oxo-4-phosphonooxybutyrate <=> 3-Amino-2-oxopropyl phosphate + CO2 (R07406, EC 1.1.1.262). Catalysed by 4-hydroxythreonine-4-phosphate dehydrogenase: pdxA_2.
6) 3-Amino-2-oxopropyl phosphate <=> Pyridoxine phosphate. 3-Amino-2-oxopropyl phosphate + 1-Deoxy-D-xylulose 5-phosphate <=> Pyridoxine phosphate + Orthophosphate + 2 H2O (R05838, EC 2.6.99.2). Catalysed by pyridoxine 5-phosphate synthase: pdxJ (NCTC12129_03800).
7) Pyridoxine phosphate <=> Pyridoxal phosphate. Pyridoxine phosphate + Oxygen <=> Hydrogen peroxide + Pyridoxal phosphate (R00278, EC 1.4.3.5). Catalysed by pyridoxamine 5'-phosphate oxidase: pdxH (NCTC12129_02363).

UDP-MurNAc biosynthesis, Fru-6P => UDP-MurNAc (module M00995, complete in this genome):
1) D-Fructose 6-phosphate <=> D-Glucosamine 6-phosphate. L-Glutamine + D-Fructose 6-phosphate <=> L-Glutamate + D-Glucosamine 6-phosphate (R00768, EC 2.6.1.16). Catalysed by glutamine---fructose-6-phosphate transaminase (isomerizing): glmS (NCTC12129_05012).
2) D-Glucosamine 6-phosphate <=> alpha-D-Glucosamine 1-phosphate. alpha-D-Glucosamine 1-phosphate <=> D-Glucosamine 6-phosphate (R02060, EC 5.4.2.10). Catalysed by phosphoglucosamine mutase: glmM (NCTC12129_04346).
3) alpha-D-Glucosamine 1-phosphate <=> N-Acetyl-alpha-D-glucosamine 1-phosphate. Acetyl-CoA + alpha-D-Glucosamine 1-phosphate <=> CoA + N-Acetyl-alpha-D-glucosamine 1-phosphate (R05332, EC 2.3.1.157). Catalysed by bifunctional UDP-N-acetylglucosamine pyrophosphorylase / glucosamine-1-phosphate N-acetyltransferase: glmU (NCTC12129_05011).
4) N-Acetyl-alpha-D-glucosamine 1-phosphate <=> UDP-N-acetyl-alpha-D-glucosamine. UTP + N-Acetyl-alpha-D-glucosamine 1-phosphate <=> Diphosphate + UDP-N-acetyl-alpha-D-glucosamine (R00416, EC 2.7.7.23). Catalysed by bifunctional UDP-N-acetylglucosamine pyrophosphorylase / glucosamine-1-phosphate N-acetyltransferase: glmU.
5) UDP-N-acetyl-alpha-D-glucosamine <=> UDP-N-acetyl-3-(1-carboxyvinyl)-D-glucosamine. Phosphoenolpyruvate + UDP-N-acetyl-alpha-D-glucosamine <=> UDP-N-acetyl-3-(1-carboxyvinyl)-D-glucosamine + Orthophosphate (R00660, EC 2.5.1.7). Catalysed by UDP-N-acetylglucosamine 1-carboxyvinyltransferase: murA (NCTC12129_04360).
6) UDP-N-acetyl-3-(1-carboxyvinyl)-D-glucosamine <=> UDP-N-acetylmuramate. UDP-N-acetylmuramate + NAD+ <=> UDP-N-acetyl-3-(1-carboxyvinyl)-D-glucosamine + NADH + H+ (R03191, EC 1.3.1.98). Catalysed by UDP-N-acetylmuramate dehydrogenase: murB_1 (NCTC12129_04695). Alternatively: UDP-N-acetylmuramate + NADP+ <=> UDP-N-acetyl-3-(1-carboxyvinyl)-D-glucosamine + NADPH + H+ (R03192, EC 1.3.1.98). Catalysed by UDP-N-acetylmuramate dehydrogenase: murB_1.

Tryptophan biosynthesis, chorismate => tryptophan (module M00023, complete in this genome):
1) Chorismate <=> Anthranilate. Chorismate + Ammonia <=> Anthranilate + Pyruvate + H2O (R00985, EC 4.1.3.27). Catalysed by anthranilate synthase component I: trpE (NCTC12129_02916); anthranilate synthase/phosphoribosyltransferase: trpD (NCTC12129_02917). Alternatively: Chorismate + L-Glutamine <=> Anthranilate + Pyruvate + L-Glutamate (R00986, EC 4.1.3.27). Catalysed by anthranilate synthase component I: trpE; anthranilate synthase/phosphoribosyltransferase: trpD.
2) Anthranilate <=> N-(5-Phospho-D-ribosyl)anthranilate. N-(5-Phospho-D-ribosyl)anthranilate + Diphosphate <=> Anthranilate + 5-Phospho-alpha-D-ribose 1-diphosphate (R01073, EC 2.4.2.18). Catalysed by anthranilate synthase/phosphoribosyltransferase: trpD.
3) N-(5-Phospho-D-ribosyl)anthranilate <=> 1-(2-Carboxyphenylamino)-1-deoxy-D-ribulose 5-phosphate (R03509, EC 5.3.1.24). Catalysed by indole-3-glycerol phosphate synthase / phosphoribosylanthranilate isomerase: trpC (NCTC12129_02918).
4) 1-(2-Carboxyphenylamino)-1-deoxy-D-ribulose 5-phosphate <=> Indoleglycerol phosphate. 1-(2-Carboxyphenylamino)-1-deoxy-D-ribulose 5-phosphate <=> Indoleglycerol phosphate + CO2 + H2O (R03508, EC 4.1.1.48). Catalysed by indole-3-glycerol phosphate synthase / phosphoribosylanthranilate isomerase: trpC.
5) Indoleglycerol phosphate <=> L-Tryptophan. L-Serine + Indoleglycerol phosphate <=> L-Tryptophan + D-Glyceraldehyde 3-phosphate + H2O (R02722, EC 4.2.1.20). Catalysed by tryptophan synthase alpha chain: trpA (NCTC12129_02920); tryptophan synthase beta chain: trpB (NCTC12129_02919).

De novo pyrimidine biosynthesis, glutamine (+ PRPP) => UMP (module M00051, complete in this genome):
1) L-Glutamine <=> Carbamoyl phosphate. 2 ATP + L-Glutamine + HCO3- + H2O <=> 2 ADP + Orthophosphate + L-Glutamate + Carbamoyl phosphate (R00575, EC 6.3.5.5). Catalysed by carbamoyl-phosphate synthase large subunit: carB (NCTC12129_04230); carbamoyl-phosphate synthase small subunit: carA (NCTC12129_04231).
2) Carbamoyl phosphate <=> N-Carbamoyl-L-aspartate. Carbamoyl phosphate + L-Aspartate <=> Orthophosphate + N-Carbamoyl-L-aspartate (R01397, EC 2.1.3.2). Catalysed by aspartate carbamoyltransferase catalytic subunit: pyrB (NCTC12129_00581); aspartate carbamoyltransferase regulatory subunit: pyrI (NCTC12129_00580).
3) N-Carbamoyl-L-aspartate <=> (S)-Dihydroorotate. (S)-Dihydroorotate + H2O <=> N-Carbamoyl-L-aspartate (R01993, EC 3.5.2.3). Catalysed by dihydroorotase: NCTC12129_00566, pyrC_2 (NCTC12129_03169).
4) (S)-Dihydroorotate <=> Orotate. (S)-Dihydroorotate + Quinone <=> Orotate + Hydroquinone (R01868, EC 1.3.5.2). Catalysed by dihydroorotate dehydrogenase: pyrD (NCTC12129_01872).
5) Orotate + 5-Phospho-alpha-D-ribose 1-diphosphate <=> Orotidine 5'-phosphate. Orotidine 5'-phosphate + Diphosphate <=> Orotate + 5-Phospho-alpha-D-ribose 1-diphosphate (R01870, EC 2.4.2.10). Catalysed by orotate phosphoribosyltransferase: pyrE (NCTC12129_04898).
6) Orotidine 5'-phosphate <=> UMP. Orotidine 5'-phosphate <=> UMP + CO2 (R00965, EC 4.1.1.23). Catalysed by orotidine-5'-phosphate decarboxylase: pyrF_1 (NCTC12129_02895).

Glyoxylate cycle (module M00012, complete in this genome):
1) Acetyl-CoA + Oxaloacetate <=> Citrate. Reaction R00351 (gltA), as in step 1 of module M00009.
2) Citrate <=> cis-Aconitate. Reaction R01325 (acnA_3, acnB, acnA_2), as in step 2 of module M00009.
3) cis-Aconitate <=> Isocitrate. Reaction R01900 (acnA_3, acnB, acnA_2), as in step 2 of module M00009.
4) Isocitrate <=> Glyoxylate. Isocitrate <=> Succinate + Glyoxylate (R00479, EC 4.1.3.1). Catalysed by isocitrate/methylisocitrate lyase: aceA (NCTC12129_04634).
5) Acetyl-CoA + Glyoxylate <=> (S)-Malate. (S)-Malate + CoA <=> Acetyl-CoA + H2O + Glyoxylate (R00472, EC 2.3.3.9). Catalysed by malate synthase: aceB (NCTC12129_04635).
6) (S)-Malate <=> Oxaloacetate. Reaction R00342 (mdh_1), as in step 10 of module M00009.

Lycopene biosynthesis, geranylgeranyl-PP => lycopene (module M00097, complete in this genome):
1) Geranylgeranyl diphosphate <=> Prephytoene diphosphate. 2 Geranylgeranyl diphosphate <=> Diphosphate + Prephytoene diphosphate (R02065, EC 2.5.1.32). Catalysed by 15-cis-phytoene synthase: crtM (NCTC12129_03060).
2) Prephytoene diphosphate <=> 15-cis-Phytoene. Prephytoene diphosphate <=> Diphosphate + 15-cis-Phytoene (R04218, EC 2.5.1.32). Catalysed by 15-cis-phytoene synthase: crtM.
3) 15-cis-Phytoene <=> 15,9'-dicis-Phytofluene. Reaction R09653. No gene is listed for this step.
4) 15,9'-dicis-Phytofluene <=> 9,15,9'-tricis-zeta-Carotene. Reaction R09654. No gene is listed for this step.
5) 9,15,9'-tricis-zeta-Carotene <=> 9,9'-dicis-zeta-Carotene. Reaction R09655. No gene is listed for this step.
6) 9,9'-dicis-zeta-Carotene <=> 7,9,9'-tricis-Neurosporene. Reaction R09656. No gene is listed for this step.
7) 7,9,9'-tricis-Neurosporene <=> 7,9,7',9'-tetracis-Lycopene. Reaction R09658. No gene is listed for this step.
8) 7,9,7',9'-tetracis-Lycopene <=> Lycopene. Reaction R07512. No gene is listed for this step.
9) From the product of step 2: 15-cis-Phytoene <=> all-trans-Phytofluene. 15-cis-Phytoene + Acceptor <=> all-trans-Phytofluene + Reduced acceptor (R09692, EC 1.3.99.28, 1.3.99.29, 1.3.99.31). Catalysed by phytoene desaturase: crtN (NCTC12129_03059).
10) all-trans-Phytofluene <=> all-trans-zeta-Carotene. all-trans-Phytofluene + Acceptor <=> all-trans-zeta-Carotene + Reduced acceptor (R04787, EC 1.3.99.28, 1.3.99.29, 1.3.99.31). Catalysed by phytoene desaturase: crtN.
11) all-trans-zeta-Carotene <=> all-trans-Neurosporene. all-trans-zeta-Carotene + Reduced acceptor + Oxygen <=> all-trans-Neurosporene + 2 H2O + Acceptor (R04798, EC 1.3.99.26, 1.3.99.28, 1.3.99.31). Catalysed by phytoene desaturase: crtN.
12) all-trans-Neurosporene <=> Lycopene. all-trans-Neurosporene + Reduced acceptor + Oxygen <=> Lycopene + Acceptor + 2 H2O (R04800, EC 1.3.99.26, 1.3.99.31). Catalysed by phytoene desaturase: crtN.

Und-P-alpha-L-Ara4N biosynthesis, UDP-Glc => UDP-L-Ara4FN => Und-P-alpha-L-Ara4N (module M00761, complete in this genome):
1) UDP-glucose <=> UDP-glucuronate. UDP-glucose + H2O + 2 NAD+ <=> UDP-glucuronate + 2 NADH + 2 H+ (R00286, EC 1.1.1.22). Catalysed by UDPglucose 6-dehydrogenase: tuaD (NCTC12129_02956).
2) UDP-glucuronate <=> UDP-L-Ara4O. UDP-glucuronate + NAD+ <=> UDP-L-Ara4O + CO2 + NADH + H+ (R07658, EC 1.1.1.305). Catalysed by UDP-4-amino-4-deoxy-L-arabinose formyltransferase / UDP-glucuronic acid dehydrogenase (UDP-4-keto-hexauronic acid decarboxylating): arnA_1 (NCTC12129_01387).
3) UDP-L-Ara4O <=> UDP-L-Ara4N. UDP-L-Ara4O + L-Glutamate <=> UDP-L-Ara4N + 2-Oxoglutarate (R07659, EC 2.6.1.87). Catalysed by UDP-4-amino-4-deoxy-L-arabinose-oxoglutarate aminotransferase: yfbE (NCTC12129_01385).
4) UDP-L-Ara4N <=> UDP-L-Ara4FN. 10-Formyltetrahydrofolate + UDP-L-Ara4N <=> Tetrahydrofolate + UDP-L-Ara4FN (R07660, EC 2.1.2.13). Catalysed by UDP-4-amino-4-deoxy-L-arabinose formyltransferase / UDP-glucuronic acid dehydrogenase (UDP-4-keto-hexauronic acid decarboxylating): arnA_1.
5) UDP-L-Ara4FN <=> Undecaprenyl phosphate alpha-L-Ara4FN. UDP-L-Ara4FN + di-trans,poly-cis-Undecaprenyl phosphate <=> Undecaprenyl phosphate alpha-L-Ara4FN + UDP (R07661, EC 2.4.2.53). Catalysed by undecaprenyl-phosphate 4-deoxy-4-formamido-L-arabinose transferase: yfbF (NCTC12129_01386).
6) Undecaprenyl phosphate alpha-L-Ara4FN <=> Undecaprenyl phosphate alpha-L-Ara4N. Undecaprenyl phosphate alpha-L-Ara4FN + H2O <=> Undecaprenyl phosphate alpha-L-Ara4N + Formate (R07662, EC 3.5.1.-). Catalysed by undecaprenyl phosphate-alpha-L-ara4FN deformylase: arnD (NCTC12129_01389).

Trehalose biosynthesis, D-glucose-1P => trehalose (module M00565, complete in this genome):
1) D-Glucose 1-phosphate <=> ADP-glucose. ATP + D-Glucose 1-phosphate <=> Diphosphate + ADP-glucose (R00948, EC 2.7.7.27). Catalysed by glucose-1-phosphate adenylyltransferase: glgC (NCTC12129_00352).
2) ADP-glucose <=> Amylose. ADP-glucose + Amylose <=> ADP + Amylose (R02421, EC 2.4.1.21). Catalysed by starch synthase: glgA (NCTC12129_00353).
3) Amylose <=> Starch (R02110, EC 2.4.1.18). Catalysed by 1,4-alpha-glucan branching enzyme: glgB (NCTC12129_00350).
4) Starch <=> Maltodextrin. Starch + n H2O <=> (n+1) Maltodextrin (R11261, EC 3.2.1.68). Catalysed by isoamylase: glgX_3 (NCTC12129_01117).
5) Maltodextrin <=> 1-alpha-D-[(1->4)-alpha-D-Glucosyl](n-1)-alpha-D-glucopyranoside (R01824, EC 5.4.99.15). Catalysed by (1->4)-alpha-D-glucan 1-alpha-D-glucosylmutase: treY (NCTC12129_01116).
6) 1-alpha-D-[(1->4)-alpha-D-Glucosyl](n-1)-alpha-D-glucopyranoside <=> alpha,alpha-Trehalose. 1-alpha-D-[(1->4)-alpha-D-Glucosyl](n-1)-alpha-D-glucopyranoside + H2O <=> alpha,alpha-Trehalose + Maltodextrin (R11256, EC 3.2.1.141). Catalysed by maltooligosyltrehalose trehalohydrolase: glgX_2 (NCTC12129_01115).

Pyrimidine deoxyribonucleotide biosynthesis, UDP => dTTP (module M00938, complete in this genome):
1) UDP <=> dUDP. Reaction R02018 (nrdA, nrdE_2, nrdB), as in step 7 of module M00053.
2) dUDP <=> dUTP. Reaction R02331 (ndk), as in step 8 of module M00053.
3) dUTP <=> dUMP. dUTP + H2O <=> dUMP + Diphosphate (R02100, EC 3.6.1.23). Catalysed by dUTP diphosphatase: dut (NCTC12129_04896).
4) dUMP <=> dTMP. dUMP + 5,10-Methylenetetrahydrofolate <=> Dihydrofolate + dTMP (R02101, EC 2.1.1.45). Catalysed by thymidylate synthase: thyA (NCTC12129_04017).
5) dTMP <=> dTDP. ATP + dTMP <=> ADP + dTDP (R02094, EC 2.7.4.9). Catalysed by dTMP kinase: tmk (NCTC12129_03116).
6) dTDP <=> dTTP. ATP + dTDP <=> ADP + dTTP (R02093, EC 2.7.4.6). Catalysed by nucleoside-diphosphate kinase: ndk.

Adenine ribonucleotide degradation, AMP => Urate (module M00958, complete in this genome):
1) AMP <=> IMP. Reaction R00181. No gene is listed for this step.
2) IMP <=> Inosine. IMP + H2O <=> Inosine + Orthophosphate (R01126, EC 3.1.3.5, 3.1.3.-). Catalysed by 5'-nucleotidase: nagD_1 (NCTC12129_03528); 5'/3'-nucleotidase: surE (NCTC12129_03945); GMP/IMP 5'-nucleotidase: NCTC12129_00384.
3) From the substrate of step 1: AMP <=> Adenosine. AMP + H2O <=> Adenosine + Orthophosphate (R00183, EC 3.1.3.5). Catalysed by 5'-nucleotidase: nagD_1; 5'/3'-nucleotidase: surE.
4) Adenosine <=> Inosine. Adenosine + H2O <=> Inosine + Ammonia (R01560, EC 3.5.4.4). Catalysed by adenosine deaminase: add (NCTC12129_02380); purine-nucleoside/S-methyl-5'-thioadenosine phosphorylase / adenosine deaminase: yfiH (NCTC12129_03833).
5) Inosine <=> Hypoxanthine. Inosine + Orthophosphate <=> Hypoxanthine + alpha-D-Ribose 1-phosphate (R01863, EC 2.4.2.1). Catalysed by purine-nucleoside phosphorylase: xapA (NCTC12129_01416); purine-nucleoside phosphorylase: deoD (NCTC12129_00699); purine-nucleoside/S-methyl-5'-thioadenosine phosphorylase / adenosine deaminase: yfiH; purine/pyrimidine-nucleoside phosphorylase: yaiE (NCTC12129_01176).
6) Hypoxanthine <=> Xanthine. Hypoxanthine + NAD+ + H2O <=> Xanthine + NADH + H+ (R01768, EC 1.17.1.4). Catalysed by xanthine dehydrogenase YagR molybdenum-binding subunit: hcrA_1 (NCTC12129_02569); xanthine dehydrogenase YagS FAD-binding subunit: hcrB (NCTC12129_02567); xanthine dehydrogenase FAD-binding subunit: xdhB (NCTC12129_04049); xanthine dehydrogenase iron-sulfur-binding subunit: xdhC (NCTC12129_04050); xanthine dehydrogenase YagT iron-sulfur-binding subunit: cutS (NCTC12129_02566).
7) Xanthine <=> Urate. Xanthine + NAD+ + H2O <=> Urate + NADH + H+ (R02103, EC 1.17.1.4). Catalysed by xanthine dehydrogenase YagR molybdenum-binding subunit: hcrA_1; xanthine dehydrogenase YagS FAD-binding subunit: hcrB; xanthine dehydrogenase FAD-binding subunit: xdhB; xanthine dehydrogenase iron-sulfur-binding subunit: xdhC; xanthine dehydrogenase YagT iron-sulfur-binding subunit: cutS.

Ornithine biosynthesis, glutamate => ornithine (module M00028, complete in this genome):
1) L-Glutamate <=> N-Acetyl-L-glutamate. Acetyl-CoA + L-Glutamate <=> CoA + N-Acetyl-L-glutamate (R00259, EC 2.3.1.1). Catalysed by amino-acid N-acetyltransferase: argA (NCTC12129_04006).
2) N-Acetyl-L-glutamate <=> N-Acetyl-L-glutamate 5-phosphate. ATP + N-Acetyl-L-glutamate <=> ADP + N-Acetyl-L-glutamate 5-phosphate (R02649, EC 2.7.2.8). Catalysed by acetylglutamate kinase: argB (NCTC12129_04810).
3) N-Acetyl-L-glutamate 5-phosphate <=> N-Acetyl-L-glutamate 5-semialdehyde. N-Acetyl-L-glutamate 5-semialdehyde + Orthophosphate + NADP+ <=> N-Acetyl-L-glutamate 5-phosphate + NADPH + H+ (R03443, EC 1.2.1.38). Catalysed by N-acetyl-gamma-glutamyl-phosphate reductase: argC (NCTC12129_04811).
4) N-Acetyl-L-glutamate 5-semialdehyde <=> N-Acetylornithine. N-Acetylornithine + 2-Oxoglutarate <=> N-Acetyl-L-glutamate 5-semialdehyde + L-Glutamate (R02283, EC 2.6.1.11). Catalysed by acetylornithine/N-succinyldiaminopimelate aminotransferase: argD.
5) N-Acetylornithine <=> L-Ornithine. N-Acetylornithine + H2O <=> Acetate + L-Ornithine (R00669, EC 3.5.1.16). Catalysed by acetylornithine deacetylase: argE_3 (NCTC12129_04812), argE_4 (NCTC12129_04813).

Guanine ribonucleotide biosynthesis, IMP => GDP,GTP (module M00050, complete in this genome):
1) IMP <=> Xanthosine 5'-phosphate. IMP + NAD+ + H2O <=> Xanthosine 5'-phosphate + NADH + H+ (R01130, EC 1.1.1.205). Catalysed by IMP dehydrogenase: guaB_1 (NCTC12129_01319), guaB_2 (NCTC12129_01320).
2) Xanthosine 5'-phosphate <=> GMP. ATP + Xanthosine 5'-phosphate + Ammonia <=> AMP + Diphosphate + GMP (R01230, EC 6.3.5.2). Catalysed by GMP synthase (glutamine-hydrolysing): guaA_1 (NCTC12129_01321), guaA_2 (NCTC12129_02664). Alternatively: ATP + Xanthosine 5'-phosphate + L-Glutamine + H2O <=> AMP + Diphosphate + GMP + L-Glutamate (R01231, EC 6.3.5.2). Catalysed by GMP synthase (glutamine-hydrolysing): guaA_1, guaA_2.
3) GMP <=> GDP. ATP + GMP <=> ADP + GDP (R00332, EC 2.7.4.8). Catalysed by guanylate kinase: gmk (NCTC12129_04925).
